Styrene degradation in [Clostridium] saccharolyticum 2 (metagenomic species pangenome msp_0308)
Subsystem of Gut microbiome atlas model msp_0308, a genome-scale metabolic model of [Clostridium] saccharolyticum 2 (metagenomic species pangenome msp_0308). It holds 3 reactions.
The model file names no subsystems; reactions are grouped by the subsystem or pathway that their identifiers have in BiGG, VMH, KEGG or MetaCyc, so a group may be only a fragment of its pathway.

1. 2-Hydroxy-6-oxoocta-2,4,7-trienoate formylhydrolase (rxn03663), EC 3.7.1.9
   H2O + 2-Hydroxy-6-oxoocta-2,4,7-trienoate => H+ + Acrylate + Oxopent-4-enoate  (cytosol)

2. rxn03799, EC 2.8.3.12
   Acetyl-CoA + Acrylate <=> Acetate + Acrylyl-CoA  (cytosol)

3. phenylacetonitrile aminohydrolase (rxn07645), EC 3.5.5.1
   NH3 + PACT => 2 H2O + H+ + Benzyl cyanide  (cytosol)